Iron uptake and metabolism in an organism or community that the file does not name
Subsystem of SRR9219822.asm1 (Gibbons-Lab/2021_microbiome_course_data), a genome-scale metabolic model of an organism or community that the file does not name. It holds 7 reactions and 9 genes.
The model file names no subsystems; reactions are grouped by the subsystem or pathway that their identifiers have in BiGG, VMH, KEGG or MetaCyc, so a group may be only a fragment of its pathway.

- ATP [cytosol] + Fe(III)dicitrate [periplasm] + H2O [cytosol] → ADP [cytosol] + Fe(III)dicitrate [cytosol] + H+ [cytosol] + Phosphate [cytosol]. Iron transport from ferric dicitrate via ABC system  periplasm, encoded by k141_34_18 or (k141_12_33 and k141_12_34).
- 2 Citrate + Iron (Fe3+) ⇌ Fe(III)dicitrate in the cytosol. Ferric dicitrate chelation, spontaneous (no gene).
- 2 Fe(III)dicitrate + Reduced FMN → 4 Citrate + 2 Fe2+ + FMN C17H19N4O9P + 2 H+ in the cytosol. Ferric dicitrate reductase  fmn, encoded by k141_0_26.
- Ferrypyoverdine P putida KT2440 specific [extracellular space] + H+ [periplasm] → Ferrypyoverdine P putida KT2440 specific [periplasm] + H+ [cytosol]. Ferrypioverdine  Pputida specific  Ton dependent transport, encoded by k141_150_18 and k141_150_19 and k141_227_16.
- 2 Ferrypyoverdine P putida KT2440 specific + Reduced pyrroloquinoline-quinone ⇌ 2 Fe2+ + 2 H+ + Pyrroloquinoline-quinone + 2 Pyoverdine P putida specific in the periplasm. Ferrypyoverdine  dissociation reduction  Pputida specific, no gene assigned.
- ATP [cytosol] + H2O [cytosol] + Pyoverdine P putida specific [periplasm] → ADP [cytosol] + H+ [cytosol] + Phosphate [cytosol] + Pyoverdine P putida specific [extracellular space]. Pyoverdine export system, encoded by k141_148_5 and k141_207_27.
- Iron (Fe3+) + Pyoverdine P putida specific ⇌ Ferrypyoverdine P putida KT2440 specific in the extracellular space. Ferripyoverdine complex formation  P putida KT2440 specific, spontaneous (no gene).